A KEGG organism pathway
Organism: Achromobacter xylosoxidans A8 (Prokaryotes > Bacteria > Betaproteobacteria > Achromobacter) (part 9 of 10)
Projected from a reference pathway through KEGG orthologs, so not all of it need apply to this organism.

Further reactions
Formylanthranilate <=> Anthranilate. Formylanthranilate + H2O <=> Formate + Anthranilate (R00988, EC 3.5.1.9). Catalysed by arylformamidase: kynB.
Anthranilate <=> L-Kynurenine. L-Kynurenine + H2O <=> Anthranilate + L-Alanine (R00987, EC 3.7.1.3). Catalysed by kynureninase: kynU.
3-Hydroxyanthranilate <=> Cinnavalininate. 2 3-Hydroxyanthranilate + 4 Oxygen <=> Cinnavalininate + 2 Superoxide + 2 Hydrogen peroxide + 2 H+ (R02670, EC 1.11.1.6). Catalysed by catalase: katA1, katE, AXYL_04154, katA2.
Nicotinate D-ribonucleotide <=> Nicotinate. Nicotinate D-ribonucleotide + Diphosphate + ADP + Orthophosphate <=> Nicotinate + 5-Phospho-alpha-D-ribose 1-diphosphate + ATP + H2O + H+ (R01724, EC 6.3.4.21). Catalysed by nicotinate phosphoribosyltransferase: pncB (AXYL_01519).
Nicotinate D-ribonucleotide <=> Deamino-NAD+. Deamino-NAD+ + H2O <=> AMP + Nicotinate D-ribonucleotide (R03004, EC 3.6.1.22). Catalysed by NAD+ diphosphatase: nudC (AXYL_03373).
Nicotinate D-ribonucleotide <=> Nicotinate D-ribonucleoside. Nicotinate D-ribonucleotide + H2O <=> Nicotinate D-ribonucleoside + Orthophosphate (R03346, EC 3.1.3.5). Catalysed by 5'-nucleotidase: AXYL_05921; 5'/3'-nucleotidase: surE; 5'-nucleotidase / UDP-sugar diphosphatase: ushA.
NAD+ <=> NADP+. ATP + NAD+ <=> ADP + NADP+ (R00104, EC 2.7.1.23). Catalysed by NAD+ kinase: AXYL_01166.
NAD+ <=> NADP+. NADPH + NAD+ + H+ <=> NADP+ + NADH + H+ (R13176, EC 7.1.1.1). Catalysed by proton-translocating NAD(P)+ transhydrogenase subunit alpha: pntA (AXYL_01915), AXYL_01916; proton-translocating NAD(P)+ transhydrogenase subunit beta: pntB (AXYL_01914).
dGDP <=> dGTP. dGTP + Pyruvate <=> dGDP + Phosphoenolpyruvate (R01858, EC 2.7.1.40). Catalysed by pyruvate kinase: pyk.
dGDP <=> dGMP. ATP + dGMP <=> ADP + dGDP (R02090, EC 2.7.4.8). Catalysed by guanylate kinase: gmk.
dCDP <=> dCMP. ATP + dCMP <=> ADP + dCDP (R01665, EC 2.7.4.25). Catalysed by CMP/dCMP kinase: cmk.
Links Enzyme N6-(lipoyl)lysine + 4-Methyl-2-oxopentanoate and [Dihydrolipoyllysine-residue (2-methylpropanoyl)transferase] S-(3-methylbutanoyl)dihydrolipoyllysine. 4-Methyl-2-oxopentanoate + Enzyme N6-(lipoyl)lysine <=> [Dihydrolipoyllysine-residue (2-methylpropanoyl)transferase] S-(3-methylbutanoyl)dihydrolipoyllysine + CO2 (R01702, EC 1.2.4.4). Catalysed by 2-oxoisovalerate dehydrogenase E1 component subunit alpha: AXYL_02629; 2-oxoisovalerate dehydrogenase E1 component subunit beta: bkdA; 2-oxoisovalerate dehydrogenase E1 component: AXYL_01406, AXYL_05932.
L-Alanine <=> L-Aspartate. L-Aspartate <=> L-Alanine + CO2 (R00397, EC 4.1.1.12). Catalysed by aspartate 4-decarboxylase: asdA.
L-Alanine <=> D-Alanine (R00401, EC 5.1.1.1). Catalysed by alanine racemase: alr (AXYL_04184).
Formate <=> CO2. Formate + NAD+ <=> H+ + CO2 + NADH (R00519, EC 1.17.1.9). Catalysed by formate dehydrogenase major subunit: AXYL_00318, fdnG (AXYL_00319), fdhF (AXYL_05191); formate dehydrogenase iron-sulfur subunit: fdxH (AXYL_00320), AXYL_05190; formate dehydrogenase subunit delta: fdsD (AXYL_05193); formate dehydrogenase subunit gamma: AXYL_00321, AXYL_05189.
4-Guanidinobutanamide <=> 4-Guanidinobutanoate. 4-Guanidinobutanamide + H2O <=> 4-Guanidinobutanoate + Ammonia (R03180, EC 3.5.1.4). Catalysed by amidase: amiE, AXYL_01999, AXYL_02495, AXYL_03506, AXYL_03679, AXYL_04823.
D-Arginine <=> 5-Guanidino-2-oxopentanoate. D-Arginine + 2-Oxo acid <=> 5-Guanidino-2-oxopentanoate + D-Amino acid (R02924, EC 2.6.1.21). Catalysed by D-alanine transaminase: AXYL_03859, AXYL_06268.
Indole <=> L-Tryptophan. L-Serine + Indole <=> L-Tryptophan + H2O (R00674, EC 4.2.1.20). Catalysed by tryptophan synthase alpha chain: trpA1, trpA2; tryptophan synthase beta chain: trpB1, trpB2.
Pyridoxal phosphate <=> Pyridoxamine phosphate. Pyridoxamine phosphate + H2O + Oxygen <=> Pyridoxal phosphate + Ammonia + Hydrogen peroxide (R00277, EC 1.4.3.5). Catalysed by pyridoxamine 5'-phosphate oxidase: pdxH.
Pyridoxamine phosphate <=> Pyridoxamine. ATP + Pyridoxamine <=> ADP + Pyridoxamine phosphate (R02493, EC 2.7.1.35). Catalysed by pyridoxine kinase: AXYL_04730.
D-Gluconic acid <=> D-Glucono-1,5-lactone. D-Glucono-1,5-lactone + H2O <=> D-Gluconic acid (R01519, EC 3.1.1.17). Catalysed by gluconolactonase: AXYL_02287, AXYL_04712.
D-Glucono-1,5-lactone <=> beta-D-Glucose. beta-D-Glucose + NAD+ <=> D-Glucono-1,5-lactone + NADH + H+ (R01520, EC 1.1.1.47). Catalysed by glucose 1-dehydrogenase: AXYL_02533, AXYL_03471.
D-Glucono-1,5-lactone <=> beta-D-Glucose. beta-D-Glucose + NADP+ <=> D-Glucono-1,5-lactone + NADPH + H+ (R01521, EC 1.1.1.47). Catalysed by glucose 1-dehydrogenase: AXYL_02533, AXYL_03471.
Thiamine <=> 5-(2-Hydroxyethyl)-4-methylthiazole + 4-Amino-5-hydroxymethyl-2-methylpyrimidine. Thiamine + H2O <=> 4-Amino-5-hydroxymethyl-2-methylpyrimidine + 5-(2-Hydroxyethyl)-4-methylthiazole + H+ (R02133, EC 3.5.99.2). Catalysed by thiaminase (transcriptional activator TenA): AXYL_06210.
4-Amino-5-aminomethyl-2-methylpyrimidine <=> 4-Amino-5-hydroxymethyl-2-methylpyrimidine. 4-Amino-5-aminomethyl-2-methylpyrimidine + H2O <=> 4-Amino-5-hydroxymethyl-2-methylpyrimidine + Ammonia (R09993, EC 3.5.99.2). Catalysed by thiaminase (transcriptional activator TenA): AXYL_06210.
3-Hydroxy-9,10-secoandrosta-1,3,5(10)-triene-9,17-dione <=> 3,4-Dihydroxy-9,10-secoandrosta-1,3,5(10)-triene-9,17-dione. 3-Hydroxy-9,10-secoandrosta-1,3,5(10)-triene-9,17-dione + Reduced FMN + Oxygen <=> 3,4-Dihydroxy-9,10-secoandrosta-1,3,5(10)-triene-9,17-dione + FMN + H2O (R09819, EC 1.14.14.12). Catalysed by 3-hydroxy-9,10-secoandrosta-1,3,5(10)-triene-9,17-dione monooxygenase reductase component: AXYL_02545, AXYL_03605.
dTTP <=> dTMP. dTTP + H2O <=> dTMP + Diphosphate (R11323, EC 3.6.1.-). Catalysed by nucleoside triphosphate pyrophosphatase: maf2.
Thymidine <=> dTMP. dTMP + H2O <=> Thymidine + Orthophosphate (R01569, EC 3.1.3.5, 3.1.3.89). Catalysed by 5'-nucleotidase: AXYL_05921; 5'/3'-nucleotidase: surE; 5'-nucleotidase: AXYL_06891; 5'-nucleotidase / UDP-sugar diphosphatase: ushA.
7,8-Diaminononanoate <=> 8-Amino-7-(carboxyamino)nonanoate. 7,8-Diaminononanoate + CO2 <=> 8-Amino-7-(carboxyamino)nonanoate (R12933, EC 6.3.3.3). Catalysed by dethiobiotin synthetase: bioD.
Pimeloyl-CoA <=> 6-Carboxyhex-2-enoyl-CoA. Pimeloyl-CoA + NAD+ <=> 6-Carboxyhex-2-enoyl-CoA + NADH + H+ (R05311, EC 1.3.1.62). Catalysed by pimeloyl-CoA dehydrogenase large subunit: AXYL_00895, AXYL_06702; pimeloyl-CoA dehydrogenase small subunit: AXYL_02505.
3-Hydroxypimeloyl-CoA <=> 3-Oxopimeloyl-CoA. 3-Hydroxypimeloyl-CoA + NAD+ <=> 3-Oxopimeloyl-CoA + NADH + H+ (R05305, EC 1.1.1.35). Catalysed by 3-hydroxyacyl-CoA dehydrogenase / enoyl-CoA hydratase / 3-hydroxybutyryl-CoA epimerase: AXYL_04498; 3-hydroxyacyl-CoA dehydrogenase: AXYL_03650, fadN, fadJ1, fadJ2, fadJ3.
3-Oxopimeloyl-CoA <=> Glutaryl-CoA. 3-Oxopimeloyl-CoA + CoA <=> Glutaryl-CoA + Acetyl-CoA (R05586, EC 2.3.1.16). Catalysed by acetyl-CoA acyltransferase: AXYL_03651, atoB1, AXYL_03944, AXYL_04501.
Biotin <=> Biotinyl-5'-AMP. ATP + Biotin <=> Diphosphate + Biotinyl-5'-AMP (R01074, EC 6.3.4.15). Catalysed by BirA family transcriptional regulator, biotin operon repressor / biotin---[acetyl-CoA-carboxylase] ligase: birA (AXYL_06277).
Biotinyl-5'-AMP <=> Holo-[carboxylase]. Biotinyl-5'-AMP + Apo-[carboxylase] <=> AMP + Holo-[carboxylase] (R05145, EC 6.3.4.15). Catalysed by BirA family transcriptional regulator, biotin operon repressor / biotin---[acetyl-CoA-carboxylase] ligase: birA.
(S)-Ureidoglycolate <=> Urea. (S)-Ureidoglycolate <=> Glyoxylate + Urea (R00776, EC 4.3.2.3). Catalysed by ureidoglycolate lyase: AXYL_01425, AXYL_02412, allA (AXYL_05870).
Urea <=> Urea-1-carboxylate. ATP + Urea + HCO3- <=> ADP + Orthophosphate + Urea-1-carboxylate (R00774, EC 6.3.4.6). Catalysed by urea/guanidine carboxylase: uca (AXYL_05232).
Urea-1-carboxylate <=> CO2. Urea-1-carboxylate + H2O <=> 2 CO2 + 2 Ammonia (R00005, EC 3.5.1.54). Catalysed by allophanate hydrolase: atzF (AXYL_05233).
HCO3- <=> CO2. HCO3- + H+ <=> CO2 + H2O (R10092, EC 4.2.1.1). Catalysed by carbonic anhydrase: AXYL_00532, cah (AXYL_02964), AXYL_03741.
alpha-Maltose 1-phosphate <=> Amylose. alpha-Maltose 1-phosphate + Amylose(n) <=> Orthophosphate + Amylose(n+2) (R09994, EC 2.4.99.16). Catalysed by starch synthase (maltosyl-transferring): AXYL_03240.
Starch <=> Dextrin. Starch <=> Dextrin + Maltose (R02112, EC 3.2.1.1). Catalysed by maltose alpha-D-glucosyltransferase / alpha-amylase: treS (AXYL_03241).
Maltodextrin <=> Maltose. Maltodextrin + H2O <=> Maltose (R11262, EC 3.2.1.1). Catalysed by maltose alpha-D-glucosyltransferase / alpha-amylase: treS.
Maltose <=> alpha,alpha-Trehalose (R01557, EC 5.4.99.16). Catalysed by maltose alpha-D-glucosyltransferase / alpha-amylase: treS.
Maltose <=> D-Glucose. Amylose + n D-Glucose <=> n Maltose (R05196, EC 2.4.1.25). Catalysed by 4-alpha-glucanotransferase: malQ.
4a-Hydroxytetrahydrobiopterin <=> Dihydrobiopterin. 4a-Hydroxytetrahydrobiopterin <=> Dihydrobiopterin + H2O (R04734, EC 4.2.1.96). Catalysed by 4a-hydroxytetrahydrobiopterin dehydratase: phhB (AXYL_00859).
Tetrahydrobiopterin <=> 7,8-Dihydrobiopterin. Tetrahydrobiopterin + NADP+ <=> 7,8-Dihydrobiopterin + NADPH + H+ (R11765, EC 1.5.1.3). Catalysed by dihydrofolate reductase: folA.
L-Ornithine <=> L-Proline. L-Ornithine <=> L-Proline + Ammonia (R00671, EC 4.3.1.12). Catalysed by ornithine cyclodeaminase: arcB (AXYL_00273).
O-Acetyl-L-serine <=> S-Sulfo-L-cysteine. O-Acetyl-L-serine + Thiosulfate <=> S-Sulfo-L-cysteine + Acetate (R03132, EC 2.5.1.144). Catalysed by S-sulfo-L-cysteine synthase (O-acetyl-L-serine-dependent): cysM (AXYL_01724).
(S)-3-Sulfolactate <=> 3-Sulfopyruvate. (S)-3-Sulfolactate + NAD+ <=> 3-Sulfopyruvate + NADH + H+ (R05693, EC 1.1.1.310). Catalysed by (S)-sulfolactate dehydrogenase: serA1 (AXYL_00471).
(2R)-3-Sulfolactate <=> 3-Sulfopyruvate. (2R)-3-Sulfolactate + NADP+ <=> 3-Sulfopyruvate + NADPH + H+ (R07137, EC 1.1.1.338). Catalysed by (2R)-3-sulfolactate dehydrogenase (NADP+): AXYL_00470.
(2R)-3-Sulfolactate <=> Pyruvate. (2R)-3-Sulfolactate <=> Pyruvate + HSO3- (R07633, EC 4.4.1.24). Catalysed by (2R)-sulfolactate sulfo-lyase subunit alpha: AXYL_00474; (2R)-sulfolactate sulfo-lyase subunit beta: AXYL_00473.
Ectoine <=> 5-Hydroxyectoine. Ectoine + 2-Oxoglutarate + Oxygen <=> 5-Hydroxyectoine + Succinate + CO2 (R08050, EC 1.14.11.55). Catalysed by ectoine hydroxylase: thpD (AXYL_02147).
Sphinganine 1-phosphate <=> Ethanolamine phosphate. Sphinganine 1-phosphate <=> Ethanolamine phosphate + Hexadecanal (R02464, EC 4.1.2.27). Catalysed by sphinganine-1-phosphate aldolase: AXYL_05515.
Galactosylceramide <=> Sulfatide. Sulfatide + H2O <=> Galactosylceramide + Sulfate (R04856, EC 3.1.6.1). Catalysed by arylsulfatase: AXYL_01385, atsA (AXYL_03117), AXYL_03217.
Reduced FMN <=> FMN. Reduced FMN + NADP+ <=> FMN + NADPH + H+ (R05706, EC 1.5.1.38). Catalysed by FMN reductase: ssuE.
Reduced FMN <=> Prenylated FMNH2. Dimethylallyl phosphate + Reduced FMN <=> Prenylated FMNH2 + Orthophosphate (R11225, EC 2.5.1.129). Catalysed by flavin prenyltransferase: ubiD2.
2-Hydroxyhepta-2,4-dienedioate <=> 2,4-Dihydroxyhept-2-enedioate. 2-Hydroxyhepta-2,4-dienedioate + H2O <=> 2,4-Dihydroxyhept-2-enedioate (R06897, EC 4.2.1.-). Catalysed by 2-oxo-hept-3-ene-1,7-dioate hydratase: hpaH (AXYL_04175).
2-Oxohept-3-enedioate <=> 2,4-Dihydroxyhept-2-enedioate. 2-Oxohept-3-enedioate + H2O <=> 2,4-Dihydroxyhept-2-enedioate (R04132, EC 4.2.1.-). Catalysed by 2-oxo-hept-3-ene-1,7-dioate hydratase: hpaH.
Methylamine <=> Formaldehyde. Methylamine + H2O + 2 Amicyanin <=> Formaldehyde + Ammonia + 2 Reduced amicyanin + 2 H+ (R00606, EC 1.4.9.1). Catalysed by methylamine dehydrogenase light chain: AXYL_02126; methylamine dehydrogenase heavy chain: AXYL_02123.
S-(Hydroxymethyl)glutathione <=> S-Formylglutathione. S-(Hydroxymethyl)glutathione + NAD+ <=> S-Formylglutathione + NADH + H+ (R06983, EC 1.1.1.284). Catalysed by S-(hydroxymethyl)glutathione dehydrogenase / alcohol dehydrogenase: adhC.
S-Formylglutathione <=> Formate. S-Formylglutathione + H2O <=> Formate + Glutathione (R00527, EC 3.1.2.12). Catalysed by S-formylglutathione hydrolase: fghA (AXYL_00209).
D-Galacturonate <=> D-Galactaro-1,5-lactone. D-Galacturonate + NAD+ <=> D-Galactaro-1,5-lactone + NADH + H+ (R10841, EC 1.1.1.203). Catalysed by uronate dehydrogenase: AXYL_02027.
Molybdoenzyme molybdenum cofactor <=> Guanylyl molybdenum cofactor. Molybdoenzyme molybdenum cofactor + GTP <=> Guanylyl molybdenum cofactor + Diphosphate (R11581, EC 2.7.7.77). Catalysed by molybdenum cofactor guanylyltransferase: mobA (AXYL_05186).
Molybdoenzyme molybdenum cofactor <=> Cytidylyl molybdenum cofactor. Molybdoenzyme molybdenum cofactor + CTP <=> Cytidylyl molybdenum cofactor + Diphosphate (R11582, EC 2.7.7.76). Catalysed by molybdenum cofactor cytidylyltransferase: AXYL_02463.
Ureidoacrylate <=> Aminoacrylate. Ureidoacrylate + H2O <=> Aminoacrylate + Carbamate (R09980, EC 3.5.1.110). Catalysed by ureidoacrylate peracid hydrolase: AXYL_00648, AXYL_02697.
5-Oxoproline <=> L-Glutamate. ATP + 5-Oxoproline + 2 H2O <=> ADP + Orthophosphate + L-Glutamate (R00251, EC 3.5.2.9). Catalysed by 5-oxoprolinase (ATP-hydrolysing): AXYL_03371; 5-oxoprolinase (ATP-hydrolysing) subunit A: AXYL_00482, AXYL_04914.
Propanoate <=> Propanoyl-CoA. ATP + Propanoate + CoA <=> ADP + Orthophosphate + Propanoyl-CoA (R00920, EC 6.2.1.13). Catalysed by acetate---CoA ligase (ADP-forming): AXYL_00258, AXYL_01695, AXYL_04412, AXYL_04904, AXYL_04940, AXYL_04951, AXYL_05470, AXYL_05838, AXYL_06698.
Propanoate <=> Propanoyl-CoA. ATP + Propanoate + CoA <=> AMP + Diphosphate + Propanoyl-CoA (R00925, EC 6.2.1.1, 6.2.1.17). Catalysed by acetyl-CoA synthetase: acsA, AXYL_01616, AXYL_02409; propionyl-CoA synthetase: prpE (AXYL_01577).
Propanoate <=> Propanoyl phosphate. ATP + Propanoate <=> ADP + Propanoyl phosphate (R01353, EC 2.7.2.1). Catalysed by acetate kinase: ackA.
myo-Inositol 4-phosphate <=> myo-Inositol. myo-Inositol 4-phosphate + H2O <=> myo-Inositol + Orthophosphate (R01186, EC 3.1.3.25). Catalysed by myo-inositol-1(or 4)-monophosphatase: suhB1, suhB2.
Glycerone <=> Glycerol. Glycerol + NAD+ <=> Glycerone + NADH + H+ (R01034, EC 1.1.1.6). Catalysed by glycerol dehydrogenase: gldA (AXYL_04860).
Agmatine <=> N-Carbamoylputrescine. Agmatine + H2O <=> N-Carbamoylputrescine + Ammonia (R01416, EC 3.5.3.12). Catalysed by agmatine deiminase: AXYL_00096.
N-Carbamoylputrescine <=> Putrescine. N-Carbamoylputrescine + H2O <=> Putrescine + CO2 + Ammonia (R01152, EC 3.5.1.53). Catalysed by N-carbamoylputrescine amidase: AXYL_00288.
4-Aminobutyraldehyde <=> 4-Aminobutanoate. 4-Aminobutyraldehyde + NADP+ + H2O <=> 4-Aminobutanoate + NADPH + H+ (R01986, EC 1.2.1.3). Catalysed by aldehyde dehydrogenase (NAD+): AXYL_02611, AXYL_06097.
4-Aminobutyraldehyde <=> 4-Aminobutanoate. 4-Aminobutyraldehyde + NAD+ + H2O <=> 4-Aminobutanoate + NADH + H+ (R02549, EC 1.2.1.3). Catalysed by aldehyde dehydrogenase (NAD+): AXYL_02611, AXYL_06097.
Putrescine <=> N-Acetylputrescine. Acetyl-CoA + Putrescine <=> CoA + N-Acetylputrescine (R01154, EC 2.3.1.57). Catalysed by diamine N-acetyltransferase: speG (AXYL_02617).
5-Hydroxy-N-formylkynurenine <=> 5-Hydroxykynurenine. 5-Hydroxy-N-formylkynurenine + H2O <=> 5-Hydroxykynurenine + Formate (R04911, EC 3.5.1.9). Catalysed by arylformamidase: kynB.
3,4-Dihydroxymandelaldehyde <=> 3,4-Dihydroxyphenylethyleneglycol. 3,4-Dihydroxyphenylethyleneglycol + NAD+ <=> 3,4-Dihydroxymandelaldehyde + NADH + H+ (R04880, EC 1.1.1.1). Catalysed by S-(hydroxymethyl)glutathione dehydrogenase / alcohol dehydrogenase: adhC; alcohol dehydrogenase, propanol-preferring: AXYL_03298, adh2.
Creatinine <=> N-Methylhydantoin. Creatinine + H2O <=> N-Methylhydantoin + Ammonia (R02922, EC 3.5.4.21). Catalysed by cytosine/creatinine deaminase: codA.
N-Methylhydantoin <=> N-Carbamoylsarcosine. ATP + N-Methylhydantoin + 2 H2O <=> ADP + Orthophosphate + N-Carbamoylsarcosine (R03187, EC 3.5.2.14). Catalysed by N-methylhydantoinase A: hyuA (AXYL_02696), AXYL_04686; N-methylhydantoinase B: cheA1 (AXYL_02695), AXYL_04687.
L-Glutamate 5-semialdehyde <=> L-Glutamate. L-Glutamate 5-semialdehyde + NAD+ + H2O <=> L-Glutamate + NADH + H+ (R00245, EC 1.2.1.88). Catalysed by RHH-type transcriptional regulator, proline utilization regulon repressor / proline dehydrogenase / delta 1-pyrroline-5-carboxylate dehydrogenase: putA.
sn-Glycerol 3-phosphate <=> Glycerone phosphate. sn-Glycerol 3-phosphate + NAD+ <=> Glycerone phosphate + NADH + H+ (R00842, EC 1.1.1.94). Catalysed by glycerol-3-phosphate dehydrogenase (NAD(P)+): gpsA (AXYL_06074).
sn-Glycerol 3-phosphate <=> Glycerone phosphate. sn-Glycerol 3-phosphate + NADP+ <=> Glycerone phosphate + NADPH + H+ (R00844, EC 1.1.1.94). Catalysed by glycerol-3-phosphate dehydrogenase (NAD(P)+): gpsA.
sn-Glycerol 3-phosphate <=> Glycerol. ATP + Glycerol <=> ADP + sn-Glycerol 3-phosphate (R00847, EC 2.7.1.30). Catalysed by glycerol kinase: glpK (AXYL_00544).
sn-Glycerol 3-phosphate <=> Glycerone phosphate. sn-Glycerol 3-phosphate + FAD <=> Glycerone phosphate + FADH2 (R00848, EC 1.1.5.3). Catalysed by glycerol-3-phosphate dehydrogenase: glpD1 (AXYL_00421), glpD2 (AXYL_03487).
sn-Glycerol 3-phosphate <=> 1-Acyl-sn-glycerol 3-phosphate. Acyl phosphate + sn-Glycerol 3-phosphate <=> 1-Acyl-sn-glycerol 3-phosphate + Orthophosphate (R12241, EC 2.3.1.275). Catalysed by acyl phosphate:glycerol-3-phosphate acyltransferase: plsY (AXYL_03417).
1,2-Diacyl-sn-glycerol <=> Phosphatidate. ATP + 1,2-Diacyl-sn-glycerol <=> ADP + Phosphatidate (R02240, EC 2.7.1.107). Catalysed by diacylglycerol kinase (ATP): dgkA (AXYL_05555).
1-Aminocyclopropane-1-carboxylate <=> 2-Oxobutanoate. 1-Aminocyclopropane-1-carboxylate + H2O <=> 2-Oxobutanoate + Ammonia (R00997, EC 3.5.99.7). Catalysed by 1-aminocyclopropane-1-carboxylate deaminase: AXYL_01643.
Pectate <=> 4-(4-Deoxy-alpha-D-gluc-4-enuronosyl)-D-galacturonate. Pectate <=> 4-(4-Deoxy-alpha-D-gluc-4-enuronosyl)-D-galacturonate + Pectate (R02361, EC 4.2.2.2). Catalysed by pectate lyase: AXYL_00243.
Phosphatidylethanolamine <=> Phosphatidate. Phosphatidylethanolamine + H2O <=> Ethanolamine + Phosphatidate (R02051, EC 3.1.4.4). Catalysed by phospholipase D1/2: AXYL_05707.
CDP-diacylglycerol <=> Phosphatidylglycerophosphate. CDP-diacylglycerol + sn-Glycerol 3-phosphate <=> CMP + Phosphatidylglycerophosphate (R01801, EC 2.7.8.5). Catalysed by CDP-diacylglycerol---glycerol-3-phosphate 3-phosphatidyltransferase: pgsA (AXYL_04376).
Phosphatidylglycerophosphate <=> Phosphatidylglycerol. Phosphatidylglycerophosphate + H2O <=> Phosphatidylglycerol + Orthophosphate (R02029, EC 3.1.3.27). Catalysed by phosphatidylglycerophosphatase A: AXYL_05559.
Cardiolipin <=> Phosphatidylglycerol. 2 Phosphatidylglycerol <=> Cardiolipin + Glycerol (R07390, EC 2.7.8.-). Catalysed by cardiolipin synthase A/B: AXYL_01945, AXYL_03233, AXYL_04654, AXYL_06315.
Cardiolipin <=> Phosphatidylglycerol. Phosphatidylglycerol + Phosphatidylethanolamine <=> Cardiolipin + Ethanolamine (R11062, EC 2.7.8.-). Catalysed by cardiolipin synthase C: AXYL_05313.
D-Glucose 6-phosphate <=> D-Fructose 6-phosphate (R00771, EC 5.3.1.9). Catalysed by glucose-6-phosphate isomerase: AXYL_04475, AXYL_05608.
D-Ornithine <=> 5-Amino-2-oxopentanoic acid. D-Ornithine + 2-Oxo acid <=> 5-Amino-2-oxopentanoic acid + D-Amino acid (R02459, EC 2.6.1.21). Catalysed by D-alanine transaminase: AXYL_03859, AXYL_06268.
Glutathione <=> Cys-Gly. Glutathione + H2O <=> Cys-Gly + L-Glutamate (R00494, EC 3.4.19.13). Catalysed by gamma-glutamyltranspeptidase / glutathione hydrolase: AXYL_00758, ggt1 (AXYL_00917), AXYL_01450, ggt2 (AXYL_02677), ggt3 (AXYL_04673), AXYL_04697, AXYL_05084, AXYL_05788.
Cys-Gly <=> Glycine + L-Cysteine. Cys-Gly + H2O <=> L-Cysteine + Glycine (R00899, EC 3.4.11.1, 3.4.11.2). Catalysed by leucyl aminopeptidase: pepA (AXYL_01569); aminopeptidase N: pepN (AXYL_01905).
Glutathione <=> (5-L-Glutamyl)-L-amino acid. Glutathione + L-Amino acid <=> Cys-Gly + (5-L-Glutamyl)-L-amino acid (R01262, EC 2.3.2.2). Catalysed by gamma-glutamyltranspeptidase / glutathione hydrolase: AXYL_00758, ggt1, AXYL_01450, ggt2, ggt3, AXYL_04697, AXYL_05084, AXYL_05788.
Glutathione <=> R-S-Glutathione. RX + Glutathione <=> Halide + R-S-Glutathione (R03522, EC 2.5.1.18). Catalysed by glutathione S-transferase: AXYL_00175, AXYL_02378, AXYL_03174, gst1 (AXYL_03305), AXYL_03645, AXYL_04240, AXYL_04734, AXYL_04848, AXYL_05102, AXYL_05108, AXYL_05468, AXYL_05498, AXYL_05824, gst2 (AXYL_05847), AXYL_06370.
R-S-Glutathione <=> R-S-Cysteinylglycine. R-S-Glutathione + H2O <=> R-S-Cysteinylglycine + L-Glutamate (R03916, EC 2.3.2.2). Catalysed by gamma-glutamyltranspeptidase / glutathione hydrolase: AXYL_00758, ggt1, AXYL_01450, ggt2, ggt3, AXYL_04697, AXYL_05084, AXYL_05788.
R-S-Cysteinylglycine <=> S-Substituted L-cysteine. R-S-Cysteinylglycine + H2O <=> S-Substituted L-cysteine + Glycine (R04951, EC 3.4.11.1, 3.4.11.2). Catalysed by leucyl aminopeptidase: pepA; aminopeptidase N: pepN.
Glutathione disulfide <=> Glutathione. 2 Glutathione + NADP+ <=> Glutathione disulfide + NADPH + H+ (R00115, EC 1.8.1.7). Catalysed by glutathione reductase (NADPH): gor (AXYL_02394).
Glutathione <=> 5-Oxoproline + Cys-Gly. Glutathione <=> Cys-Gly + 5-Oxoproline (R11861, EC 4.3.2.7). Catalysed by glutathione-specific gamma-glutamylcyclotransferase: AXYL_00806, AXYL_00927, AXYL_06673.
Glutathione disulfide <=> Glutathione. Hydrogen peroxide + 2 Glutathione <=> Glutathione disulfide + 2 H2O (R00274, EC 1.11.1.9). Catalysed by glutathione peroxidase: bsaA (AXYL_02866).
Glutathione disulfide <=> Glutathione. 2 Glutathione + ROOH <=> Glutathione disulfide + H2O + ROH (R12578, EC 1.11.1.27). Catalysed by glutathione-dependent peroxiredoxin: AXYL_03405; glutaredoxin/glutathione-dependent peroxiredoxin: AXYL_05177.
Tetrathionate <=> Thiosulfate. Tetrathionate + 2 e- <=> 2 Thiosulfate (R10150). Catalysed by tetrathionate reductase subunit A: AXYL_02440; tetrathionate reductase subunit B: AXYL_02438; tetrathionate reductase subunit C: ttrC (AXYL_02439).
L-Fuculose 1-phosphate <=> Glycerone phosphate. L-Fuculose 1-phosphate <=> Glycerone phosphate + (S)-Lactaldehyde (R02262, EC 4.1.2.17). Catalysed by L-fuculose-phosphate aldolase: AXYL_00172, AXYL_04733.
(2S)-2,3-Dihydroxypropane-1-sulfonate <=> 2-Oxo-3-hydroxypropane-1-sulfonate. (2S)-2,3-Dihydroxypropane-1-sulfonate + NADP+ <=> 2-Oxo-3-hydroxypropane-1-sulfonate + NADPH + H+ (R13574, EC 1.1.1.-). Catalysed by (S)-2,3-Dihydroxypropane-1-sulfonate 2-dehydrogenase: AXYL_01400.
2-Oxo-3-hydroxypropane-1-sulfonate <=> (R)-2,3-Dihydroxypropane-1-sulfonate. 2-Oxo-3-hydroxypropane-1-sulfonate + NADH + H+ <=> (R)-2,3-Dihydroxypropane-1-sulfonate + NAD+ (R13575, EC 1.1.1.-). Catalysed by (R)-2,3-Dihydroxypropane-1-sulfonate 2-dehydrogenase: AXYL_01401.
(R)-2,3-Dihydroxypropane-1-sulfonate <=> (2R)-3-Sulfolactate. (R)-2,3-Dihydroxypropane-1-sulfonate + 2 NAD+ + H2O <=> (2R)-3-Sulfolactate + 2 NADH + 2 H+ (R09545, EC 1.1.1.308). Catalysed by sulfopropanediol 3-dehydrogenase: hisD2 (AXYL_01399).
Nitroalkane <=> Nitrite. Ethylnitronate + Oxygen + Reduced FMN <=> Acetaldehyde + Nitrite + FMN + H2O (R00025, EC 1.13.12.16). Catalysed by nitronate monooxygenase: AXYL_00201, AXYL_00401, AXYL_00890, AXYL_02914, AXYL_03876.
Peptide <=> L-Proline. Peptide + H2O <=> L-Proline + Peptide (R00135, EC 3.4.11.5). Catalysed by proline iminopeptidase: pip (AXYL_05816).
(R)-Malate <=> Pyruvate. (R)-Malate + NAD+ <=> Pyruvate + CO2 + NADH + H+ (R00215, EC 1.1.1.83). Catalysed by tartrate dehydrogenase/decarboxylase / D-malate dehydrogenase: AXYL_02112, AXYL_05245.
(R,R)-Tartaric acid <=> Oxaloacetate. (R,R)-Tartaric acid <=> Oxaloacetate + H2O (R00339, EC 4.2.1.32). Catalysed by L(+)-tartrate dehydratase alpha subunit: AXYL_01147; L(+)-tartrate dehydratase beta subunit: AXYL_01148.
4-Hydroxy-2-oxoglutarate <=> Glyoxylate. 4-Hydroxy-2-oxoglutarate <=> Pyruvate + Glyoxylate (R00470, EC 4.1.3.42). Catalysed by 2-dehydro-3-deoxyphosphogluconate aldolase / (4S)-4-hydroxy-2-oxoglutarate aldolase: AXYL_00945.
L-Asparagine <=> L-Aspartate. L-Asparagine + H2O <=> L-Aspartate + Ammonia (R00485, EC 3.5.1.1). Catalysed by L-asparaginase: ansB1 (AXYL_04759), ansB2 (AXYL_06494); L-asparaginase / beta-aspartyl-peptidase: iaaA (AXYL_01599).
Formamide <=> Ammonia. Formamide + H2O <=> Formate + Ammonia (R00524, EC 3.5.1.49). Catalysed by formamidase: AXYL_04245.
Nitrile <=> Ammonia. Nitrile + 2 H2O <=> Carboxylate + Ammonia (R00540, EC 3.5.5.1). Catalysed by nitrilase: nit1, nit2.
L-Asparagine <=> L-Aspartate. ATP + L-Aspartate + L-Glutamine + H2O <=> AMP + Diphosphate + L-Asparagine + L-Glutamate (R00578, EC 6.3.5.4). Catalysed by asparagine synthase (glutamine-hydrolysing): asnB (AXYL_05612).
ITP <=> IMP. ITP + H2O <=> IMP + Diphosphate (R00720, EC 3.6.1.66). Catalysed by XTP/dITP diphosphohydrolase: rdgB.
ITP <=> IDP. ATP + IDP <=> ADP + ITP (R00722, EC 2.7.4.6). Catalysed by nucleoside-diphosphate kinase: ndk.
Ethanol <=> Acetaldehyde. Ethanol + NAD+ <=> Acetaldehyde + NADH + H+ (R00754, EC 1.1.1.1). Catalysed by S-(hydroxymethyl)glutathione dehydrogenase / alcohol dehydrogenase: adhC; alcohol dehydrogenase, propanol-preferring: AXYL_03298, adh2; alcohol / (R,R)-butanediol / aldehyde dehydrogenase: adh1.
ADP-ribose <=> D-Ribose 5-phosphate. ADP-ribose + H2O <=> AMP + D-Ribose 5-phosphate (R01054, EC 3.6.1.13, 3.6.1.-). Catalysed by ADP-ribose diphosphatase: AXYL_04227.
Butanal <=> Butanoyl-CoA. Butanal + CoA + NAD+ <=> Butanoyl-CoA + NADH + H+ (R01172, EC 1.2.1.10, 1.2.1.87). Catalysed by acetaldehyde/propanal dehydrogenase: AXYL_04308.
O-Acetyl-L-homoserine <=> L-Homocysteine. O-Acetyl-L-homoserine + Hydrogen sulfide <=> L-Homocysteine + Acetate (R01287, EC 2.5.1.49). Catalysed by O-acetylhomoserine (thiol)-lyase: mccB, AXYL_02977.
Acyl-[acyl-carrier protein] <=> trans-2,3-Dehydroacyl-[acyl-carrier protein]. Acyl-[acyl-carrier protein] + NADP+ <=> trans-2,3-Dehydroacyl-[acyl-carrier protein] + NADPH + H+ (R01404, EC 1.3.1.10). Catalysed by enoyl-[acyl-carrier protein] reductase I: AXYL_00692, AXYL_05113.
5-Methylcytosine <=> Thymine. 5-Methylcytosine + H2O <=> Thymine + Ammonia (R01411, EC 3.5.4.1). Catalysed by cytosine/creatinine deaminase: codA.
D-Xylonate <=> 2-Dehydro-3-deoxy-D-xylonate. D-Xylonate <=> 2-Dehydro-3-deoxy-D-xylonate + H2O (R02429, EC 4.2.1.82). Catalysed by xylonate dehydratase: AXYL_02247.
Cob(I)alamin <=> Cobamide coenzyme. ATP + Cob(I)alamin <=> Triphosphate + Cobamide coenzyme (R01492, EC 2.5.1.17). Catalysed by cob(I)alamin adenosyltransferase: AXYL_06099, AXYL_06260.
2-Amino-2-deoxy-D-gluconate <=> 2-Dehydro-3-deoxy-D-gluconate. 2-Amino-2-deoxy-D-gluconate <=> 2-Dehydro-3-deoxy-D-gluconate + Ammonia (R01544, EC 4.3.1.9). Catalysed by glucosaminate ammonia-lyase: trxB1 (AXYL_00105).
Deoxycytidine <=> dCMP. dCMP + H2O <=> Deoxycytidine + Orthophosphate (R01664, EC 3.1.3.5, 3.1.3.89). Catalysed by 5'-nucleotidase: AXYL_05921; 5'/3'-nucleotidase: surE; 5'-nucleotidase: AXYL_06891; 5'-nucleotidase / UDP-sugar diphosphatase: ushA.
Pyridoxal <=> Pyridoxamine. Pyridoxamine + H2O + Oxygen <=> Pyridoxal + Ammonia + Hydrogen peroxide (R01710, EC 1.4.3.5). Catalysed by pyridoxamine 5'-phosphate oxidase: pdxH.
Pyridoxal <=> Pyridoxine. Pyridoxine + Oxygen <=> Pyridoxal + Hydrogen peroxide (R01711, EC 1.4.3.5). Catalysed by pyridoxamine 5'-phosphate oxidase: pdxH.
(R)-S-Lactoylglutathione <=> (R)-Lactate. (R)-S-Lactoylglutathione + H2O <=> Glutathione + (R)-Lactate (R01736, EC 3.1.2.6). Catalysed by hydroxyacylglutathione hydrolase: gloB (AXYL_00699).
2-Keto-D-gluconic acid <=> D-Gluconic acid. D-Gluconic acid + FAD <=> 2-Keto-D-gluconic acid + FADH2 (R01741, EC 1.1.99.3). Catalysed by gluconate 2-dehydrogenase alpha chain: AXYL_03688; gluconate 2-dehydrogenase gamma chain: AXYL_03689; gluconate 2-dehydrogenase (acceptor) , cytochrome c subunit: AXYL_03687, adhB (AXYL_05681).
O-Acetyl-L-homoserine <=> L-Homoserine. Acetyl-CoA + L-Homoserine <=> CoA + O-Acetyl-L-homoserine (R01776, EC 2.3.1.31). Catalysed by homoserine O-acetyltransferase/O-succinyltransferase: metX1.
O-Acetyl-L-homoserine <=> L-Homocysteine. O-Acetyl-L-homoserine + Thiosulfate + Thioredoxin + H+ <=> L-Homocysteine + Sulfite + Thioredoxin disulfide + Acetate (R02026). Catalysed by O-acetylhomoserine (thiol)-lyase: mccB, AXYL_02977.
Imidazole-4-acetaldehyde <=> Imidazole-4-acetate. Imidazole-4-acetaldehyde + NAD+ + H2O <=> Imidazole-4-acetate + NADH + H+ (R04065, EC 1.2.1.3). Catalysed by aldehyde dehydrogenase (NAD+): AXYL_02611, AXYL_06097.

The pathway described above: Metabolic pathways - Achromobacter xylosoxidans A8
KEGG pathway axy01100
